# Degradation of aromatic compounds - Noviherbaspirillum sp. UKPF54
KEGG pathway nok01220
Organism: Noviherbaspirillum sp. UKPF54 (Prokaryotes > Bacteria > Betaproteobacteria > Noviherbaspirillum)
The steps and any description are KEGG's general ones. This genome's genes are matched to them by orthology.
Class: Pathway map

## Reactions
2-Hydroxy-2,4-pentadienoate => 4-Hydroxy-2-oxopentanoate. 2-Hydroxy-2,4-pentadienoate + H2O <=> 4-Hydroxy-2-oxopentanoate (R02601, EC 4.2.1.80). Catalysed by 2-keto-4-pentenoate hydratase: FAY22_21570.
2-Carboxy-2,5-dihydro-5-oxofuran-2-acetate => 2-Oxo-2,3-dihydrofuran-5-acetate. 2-Carboxy-2,5-dihydro-5-oxofuran-2-acetate <=> 2-Oxo-2,3-dihydrofuran-5-acetate + CO2 (R03470, EC 4.1.1.44). Catalysed by 4-carboxymuconolactone decarboxylase: FAY22_04280, FAY22_16840, FAY22_18475.
Phenol => 4-Hydroxybenzoate. 4-Hydroxybenzoate <=> Phenol + CO2 (R01238, EC 4.1.1.61). Catalysed by flavin prenyltransferase: FAY22_21140.
1-Hydroxymethylnaphthalene => 1-Naphthaldehyde. 1-Hydroxymethylnaphthalene + NAD+ <=> 1-Naphthaldehyde + NADH + H+ (R06917, EC 1.1.1.1). Catalysed by S-(hydroxymethyl)glutathione dehydrogenase / alcohol dehydrogenase: FAY22_01360; alcohol dehydrogenase, propanol-preferring: FAY22_07235.
(2-Naphthyl)methanol => 2-Naphthaldehyde. (2-Naphthyl)methanol + NAD+ <=> 2-Naphthaldehyde + NADH + H+ (R06927, EC 1.1.1.1). Catalysed by S-(hydroxymethyl)glutathione dehydrogenase / alcohol dehydrogenase: FAY22_01360; alcohol dehydrogenase, propanol-preferring: FAY22_07235.
